One subsystem of Path2Models BMID000000140501, a genome-scale metabolic model of Streptococcus thermophilus (strain CNRZ 1066): 44 reactions and 62 genes.
The model assigns no subsystems; reactions are grouped by the KEGG pathway of their KEGG reaction, so a group may be only a fragment of its pathway. Arrows are two-way because the pipeline did not curate directions.

1. D-fructose-1,6-bisphosphate D-glyceraldehyde-3-phosphate-lyase (glycerone-phosphate-forming), EC 4.1.2.13
   D-fructofuranose 1,6-bisphosphate(4-) <-> D-glyceraldehyde 3-phosphate + glycerone phosphate  (intracellular)
   Genes: str1899 or MetaCyc_GHWB_1873_MONOMER

2. D-glyceraldehyde-3-phosphate:NAD+ oxidoreductase (phosphorylating), EC 1.2.1.12, 1.2.1.13, 1.2.1.59
   H(+) + NADH(2-) + 3-phosphonato-D-glyceroyl phosphate(4-) <-> D-glyceraldehyde 3-phosphate + NAD(+) + phosphate  (intracellular)
   Genes: str1788 or MetaCyc_GHWB_1760_MONOMER

3. D-glyceraldehyde-3-phosphate aldose-ketose-isomerase, EC 5.3.1.1
   glycerone phosphate <-> D-glyceraldehyde 3-phosphate  (intracellular)
   Genes: str0488 or MetaCyc_GHWB_534_MONOMER

4. D-glyceraldehyde 3-phosphate:NADP+ oxidoreductase, EC 1.2.1.9
   H2O + NADP(+) + D-glyceraldehyde 3-phosphate <-> 2 H(+) + 3-phospho-D-glycerate + NADPH  (intracellular)
   Genes: str1263 or MetaCyc_GHWB_1258_MONOMER or MetaCyc_GHWB_1760_MONOMER

5. 2-Phospho-D-glycerate 2,3-phosphomutase, EC 5.4.2.1, 5.4.2.4
   3-phospho-D-glycerate <-> 2-phospho-D-glycerate  (intracellular)
   Genes: str0114 or str0697 or str1069 or str1204 or MetaCyc_GHWB_149_MONOMER or MetaCyc_GHWB_742_MONOMER or MetaCyc_GHWB_1200_MONOMER

6. 2-phospho-D-glycerate hydro-lyase (phosphoenolpyruvate-forming), EC 4.2.1.11
   H2O + phosphoenolpyruvate <-> 2-phospho-D-glycerate  (intracellular)
   Genes: str0635 or MetaCyc_GHWB_681_MONOMER

7. ATP:3-phospho-D-glycerate 1-phosphotransferase, EC 2.7.2.3
   3-phosphonato-D-glyceroyl phosphate(4-) + ADP <-> 3-phospho-D-glycerate + ATP  (intracellular)
   Genes: str1782 or MetaCyc_GHWB_1754_MONOMER

8. D-glyceraldehyde-3-phosphate:ferredoxin oxidoreductase, EC 1.2.7.5, 1.2.7.6
   2 H(+) + 3-phospho-D-glycerate + 2 reduced ferredoxin <-> 2 oxidized ferredoxin + H2O + D-glyceraldehyde 3-phosphate  (intracellular)
   Genes: str1263

9. D-glyceraldehyde-3-phosphate:NADP+ oxidoreductase (phosphorylating), EC 1.2.1.13, 1.2.1.59
   H(+) + 3-phosphonato-D-glyceroyl phosphate(4-) + NADPH <-> NADP(+) + D-glyceraldehyde 3-phosphate + phosphate  (intracellular)
   Genes: str1788 or MetaCyc_GHWB_1760_MONOMER or MetaCyc_GHWB_1258_MONOMER

10. Ethanol:NADP+ oxidoreductase, EC 1.1.1.1, 1.1.1.184, 1.1.1.191, 1.1.1.2, 1.1.1.21, 1.1.1.215, 1.1.1.263, 1.1.1.265, 1.1.1.283, 1.1.1.71, 1.1.1.72, 1.1.1.79, 1.1.1.91
   H(+) + NADPH + acetaldehyde <-> ethanol + NADP(+)  (intracellular)
   Genes: str0882 or str0936 or str1881 or str1882 or str1884

11. ethanol:NAD+ oxidoreductase, EC 1.1.1.1, 1.1.1.6, 1.1.1.71, 1.1.1.78
   H(+) + NADH(2-) + acetaldehyde <-> ethanol + NAD(+)  (intracellular)
   Genes: str0882 or str0936 or str1881 or str1882 or str1884

12. ethanol:cytochrome c oxidoreductase, EC 1.1.2.8
   2 H(+) + 2 ferrocytochrome c + acetaldehyde <-> 2 ferricytochrome c + ethanol  (intracellular)
   Genes: str0882 or str0936 or str1881 or str1882 or str1884

13. ethanol:cytochrome c oxidoreductase, EC 1.1.2.7
   2 H(+) + 2 a reduced cytochrome cL + acetaldehyde <-> ethanol + 2 Cytochrome cL  (intracellular)
   Genes: str0882 or str0936 or str1881 or str1882 or str1884

14. (S)-Lactate:NAD+ oxidoreductase, EC 1.1.1.27
   H(+) + NADH(2-) + pyruvate <-> (S)-lactate + NAD(+)  (intracellular)
   Genes: str0644 or str1280 or MetaCyc_GHWB_1275_MONOMER

15. enzyme N6-(dihydrolipoyl)lysine:NAD+ oxidoreductase, EC 1.8.1.4
   H(+) + NADH(2-) + Enzyme N6-(lipoyl)lysine <-> dihydrolipoylprotein + NAD(+)  (intracellular)
   Genes: str1048 or str1049 or str1050 or str1051

16. acetyl-CoA:enzyme N6-(dihydrolipoyl)lysine S-acetyltransferase, EC 2.3.1.12
   dihydrolipoylprotein + acetyl-CoA(4-) <-> CoA + [Dihydrolipoyllysine-residue acetyltransferase] S-acetyldihydrolipoyllysine  (intracellular)
   Genes: str1049 or str1048 or str1050 or str1051

17. R03270, EC 1.2.4.1
   H(+) + [Dihydrolipoyllysine-residue acetyltransferase] S-acetyldihydrolipoyllysine + Thiamine diphosphate <-> 2-Hydroxyethyl-ThPP + Enzyme N6-(lipoyl)lysine  (intracellular)
   Genes: str1050 or str1051 or str1048 or str1049

18. pyruvate:thiamin diphosphate acetaldehydetransferase (decarboxylating), EC 1.2.4.1, 2.2.1.6, 4.1.1.1
   H(+) + H(+) + pyruvate + Thiamine diphosphate <-> CO(2) + 2-Hydroxyethyl-ThPP  (intracellular)
   Genes: str1050 or str1051 or str0923 or str1872 or str1873 or str1048 or str1049

19. pyruvate:ferredoxin 2-oxidoreductase (CoA-acetylating), EC 1.2.7.-, 1.2.7.1
   H(+) + CO(2) + reduced ferredoxin + acetyl-CoA(4-) <-> CoA + oxidized ferredoxin + pyruvate  (intracellular)
   Genes: str1048 or str1049 or str1050 or str1051 or str1657

20. ATP:pyruvate 2-O-phosphotransferase, EC 2.7.1.40
   pyruvate + ATP <-> H(+) + ADP + phosphoenolpyruvate  (intracellular)
   Genes: str1196 or str0906 or MetaCyc_GHWB_1192_MONOMER

21. ATP:oxaloacetate carboxy-lyase (transphosphorylating;phosphoenolpyruvate-forming), EC 4.1.1.49
   CO(2) + ADP + phosphoenolpyruvate <-> ATP + oxaloacetate  (intracellular)
   Genes: str0718

22. GTP:oxaloacetate carboxy-lyase (adding GTP;phosphoenolpyruvate-forming), EC 4.1.1.32
   H(+) + oxaloacetate + GTP <-> CO(2) + GDP(2-) + phosphoenolpyruvate  (intracellular)
   Genes: str0718

23. ITP:oxaloacetate carboxy-lyase (adding ITP; phosphoenolpyruvate-forming), EC 4.1.1.32, 4.1.1.49
   H(+) + CO(2) + phosphoenolpyruvate + IDP <-> ITP(3-) + oxaloacetate  (intracellular)
   Genes: str0718

24. ATP:D-fructose-6-phosphate 1-phosphotransferase, EC 2.7.1.11
   H(+) + D-fructofuranose 1,6-bisphosphate(4-) + ADP <-> ATP + beta-D-fructofuranose 6-phosphate(2-)  (intracellular)
   Genes: str1197 or MetaCyc_GHWB_1193_MONOMER

25. alpha-D-Glucose 6-phosphate ketol-isomerase, EC 5.3.1.9
   beta-D-fructofuranose 6-phosphate(2-) <-> alpha-D-glucose 6-phosphate(2-)  (intracellular)
   Genes: str0194 or MetaCyc_GHWB_245_MONOMER

26. Protein-N(pai)-phosphohistidine:sugar N(pai)-phosphotransferase, EC 2.7.1.69
   2 H(+) + alpha-D-glucose 6-phosphate(2-) + Protein histidine <-> D-glucopyranose + Protein N(pi)-phospho-L-histidine  (intracellular)
   Genes: str0191 or str0192

27. Protein-N(pai)-phosphohistidine:sugar N(pai)-phosphotransferase, EC 2.7.1.69
   2 H(+) + arbutin 6-phosphate + Protein histidine <-> hydroquinone O-beta-D-glucopyranoside + Protein N(pi)-phospho-L-histidine  (intracellular)
   Genes: str0192

28. Protein-N(pai)-phosphohistidine:sugar N(pai)-phosphotransferase, EC 2.7.1.69
   2 H(+) + salicin-6-phosphate + Protein histidine <-> salicin + Protein N(pi)-phospho-L-histidine  (intracellular)
   Genes: str0192

29. alpha-D-Glucose 1-phosphate 1,6-phosphomutase, EC 5.4.2.10, 5.4.2.2, 5.4.2.5, 5.4.2.6, 5.4.2.8
   alpha-D-glucose 6-phosphate(2-) <-> alpha-D-glucose 1-phosphate(2-)  (intracellular)
   Genes: str0787 or MetaCyc_GHWB_830_MONOMER

30. alpha-D-Glucose 6-phosphate ketol-isomerase, EC 5.1.3.15, 5.3.1.9
   alpha-D-glucose 6-phosphate(2-) <-> beta-D-glucose 6-phosphate(2-)  (intracellular)
   Genes: str0194

31. D-glucose-6-phosphate aldose-ketose-isomerase, EC 5.3.1.9
   beta-D-fructofuranose 6-phosphate(2-) <-> beta-D-glucose 6-phosphate(2-)  (intracellular)
   Genes: str0194 or MetaCyc_GHWB_245_MONOMER

32. ATP:beta-D-glucose 6-phosphotransferase, EC 2.7.1.1, 2.7.1.2
   H(+) + beta-D-glucose 6-phosphate(2-) + ADP <-> beta-D-glucose + ATP  (intracellular)
   Genes: str0728 or MetaCyc_GHWB_771_MONOMER

33. D-glucose 1-epimerase, EC 5.1.3.3
   beta-D-glucose <-> alpha-D-glucose  (intracellular)
   Genes: str1399

34. ATP:alpha-D-glucose 6-phosphotransferase, EC 2.7.1.1, 2.7.1.2
   H(+) + alpha-D-glucose 6-phosphate(2-) + ADP <-> ATP + alpha-D-glucose  (intracellular)
   Genes: str0728

35. alpha-D-Glucose 6-phosphate phosphohydrolase, EC 3.1.3.9
   H2O + alpha-D-glucose 6-phosphate(2-) <-> phosphate + alpha-D-glucose  (intracellular)
   Genes: str0728

36. Polyphosphate:D-glucose 6-phosphotransferase, EC 2.7.1.63
   an oligophosphate + alpha-D-glucose <-> an oligophosphate + alpha-D-glucose 6-phosphate(2-)  (intracellular)
   Genes: str0728

37. Polyphosphate:D-glucose 6-phosphotransferase, EC 2.7.1.63
   beta-D-glucose + an oligophosphate <-> an oligophosphate + beta-D-glucose 6-phosphate(2-)  (intracellular)
   Genes: str0728

38. Arbutin 6-phosphate glucohydrolase, EC 3.2.1.86
   H2O + arbutin 6-phosphate <-> hydroquinone + beta-D-glucose 6-phosphate(2-)  (intracellular)
   Genes: str1064 or str1065 or str1066 or str1067 or str1630 or str1631 or MetaCyc_GHWB_1091_MONOMER or MetaCyc_GHWB_1092_MONOMER or MetaCyc_GHWB_1093_MONOMER or MetaCyc_GHWB_1094_MONOMER or MetaCyc_GHWB_1615_MONOMER or MetaCyc_GHWB_1616_MONOMER

39. Salicin 6-phosphate glucohydrolase, EC 3.2.1.86
   H2O + salicin-6-phosphate <-> salicyl alcohol + beta-D-glucose 6-phosphate(2-)  (intracellular)
   Genes: str1064 or str1065 or str1066 or str1067 or str1630 or str1631 or MetaCyc_GHWB_1091_MONOMER or MetaCyc_GHWB_1092_MONOMER or MetaCyc_GHWB_1093_MONOMER or MetaCyc_GHWB_1094_MONOMER or MetaCyc_GHWB_1615_MONOMER or MetaCyc_GHWB_1616_MONOMER

40. ADP:D-glucose 6-phosphotransferase, EC 2.7.1.147
   H(+) + AMP + beta-D-glucose 6-phosphate(2-) <-> beta-D-glucose + ADP  (intracellular)
   Genes: str0728

41. ADP:D-glucose 6-phosphotransferase, EC 2.7.1.147
   H(+) + AMP + alpha-D-glucose 6-phosphate(2-) <-> ADP + alpha-D-glucose  (intracellular)
   Genes: str0728

42. D-Fructose-1,6-bisphosphate 1-phosphohydrolase, EC 3.1.3.11
   H2O + D-fructofuranose 1,6-bisphosphate(4-) <-> beta-D-fructofuranose 6-phosphate(2-) + phosphate  (intracellular)
   Genes: str1197

43. ADP:D-fructose-6-phosphate 1-phosphotransferase, EC 2.7.1.146
   H(+) + AMP + D-fructofuranose 1,6-bisphosphate(4-) <-> ADP + beta-D-fructofuranose 6-phosphate(2-)  (intracellular)
   Genes: str1197

44. 3-phospho-D-glycerate 1,2-phosphomutase, EC 5.4.2.1, 5.4.2.4
   H(+) + 2,3-bisphosphonato-D-glycerate(5-) <-> 3-phosphonato-D-glyceroyl phosphate(4-)  (intracellular)
   Genes: MetaCyc_GHWB_1200_MONOMER

Subsystem: Glycolysis / Gluconeogenesis